AGORA 1.03 Bacteroides caccae ATCC 43185: Fructose and mannose metabolism
Organism: Bacteroides caccae ATCC 43185
14 reactions and 16 genes.

- D-Fructose 1-phosphate <-> Dihydroxyacetone phosphate + D-Glyceraldehyde in the cytosol. D-Fructose 1-Phosphate D-Glyceraldehyde-3-Phosphate-Lyase (EC 4.1.2.13), encoded by 411901.7.peg.2599.
- L-Fuculose 1-phosphate <-> Dihydroxyacetone phosphate + (S)-lactaldehyde in the cytosol. L-fuculose 1-phosphate aldolase (EC 4.1.2.17), encoded by 411901.7.peg.2064.
- L-Rhamnulose 1-phosphate <-> Dihydroxyacetone phosphate + (S)-lactaldehyde in the cytosol. Rhamnulose-1-phosphate aldolase (EC 4.1.2.19), encoded by 411901.7.peg.3109.
- L-fucose <-> L-fuculose in the cytosol. L-fucose isomerase (EC 5.3.1.3), encoded by 411901.7.peg.2065.
- ATP + L-fuculose -> ADP + L-Fuculose 1-phosphate + H+ in the cytosol. L-fuculokinase (EC 2.7.1.51), encoded by 411901.7.peg.2063.
- GDP-4-dehydro-6-deoxy-alpha-D-mannose(2-) + H+ + NADPH -> GDP-L-fucose(2-) + NADP+ in the cytosol. GDP-L-Fucose Synthase (EC 1.1.1.271), encoded by 411901.7.peg.2911 or 411901.7.peg.995.
- ATP + D-Mannose -> ADP + H+ + D-Mannose 6-phosphate in the cytosol. Hexokinase (D-Mannose:ATP) (EC 2.7.1.1, 2.7.1.7), no gene assigned.
- D-Mannose 6-phosphate <-> D-Fructose 6-phosphate in the cytosol. Mannose-6-Phosphate Isomerase (EC 5.3.1.8), encoded by 411901.7.peg.2175.
- D-Mannose 1-phosphate <-> D-Mannose 6-phosphate in the cytosol. Phosphomannomutase (EC 5.4.2.8), encoded by 411901.7.peg.1523.
- GDP + H+ + D-Mannose 1-phosphate -> GDP-alpha-D-mannose(2-) + phosphate in the cytosol. Mannose-1-Phosphate Guanylyltransferase (GDP) (EC 2.7.7.22), encoded by 411901.7.peg.115 or 411901.7.peg.897.
- L-Rhamnose <-> L-Rhamnulose in the cytosol. L-rhamnose isomerase (EC 5.3.1.14), encoded by 411901.7.peg.3107.
- ATP + L-Rhamnulose -> ADP + H+ + L-Rhamnulose 1-phosphate in the cytosol. rhamnulokinase (EC 2.7.1.5), encoded by 411901.7.peg.3106.
- D-glucose <-> D-Fructose in the cytosol. xylose isomerase (EC 5.3.1.5), encoded by 411901.7.peg.607.
- ATP + D-Fructose -> ADP + D-Fructose 6-phosphate + H+ in the cytosol. Hexokinase (D-Fructose:ATP) (EC 2.7.1.1, 2.7.1.4), encoded by 411901.7.peg.1386 or 411901.7.peg.2560.